AGORA2 Enterococcus faecium E1578: Glycolysis/gluconeogenesis
Organism: Enterococcus faecium E1578
29 reactions and 44 genes.

1. 6-phospho-beta-glucosidase, EC 3.2.1.86
   H2O + Salicin 6-phosphate -> 2-(Hydroxymethyl)phenol + D-Glucose 6-phosphate  (cytosol)
   Genes: OIC_RS15780 or OIC_RS09635 or OIC_RS09640 or OIC_RS08565 or OIC_RS07475 or OIC_RS15355 or OIC_RS07490

2. alpha-D-Glucose 6-phosphate ketol-isomerase, EC 5.3.1.9
   D-Glucose 6-phosphate <-> beta-D-glucose 6-phosphate  (cytosol)
   Genes: OIC_RS10345

3. beta-D-Glucose 6-phosphate ketol-isomerase, EC 5.3.1.9
   beta-D-glucose 6-phosphate <-> D-Fructose 6-phosphate  (cytosol)
   Genes: OIC_RS10345

4. Phosphofructokinase, EC 2.7.1.11
   ATP + D-Fructose 6-phosphate -> ADP + D-Fructose 1,6-bisphosphate + H+  (cytosol)
   Genes: 1138900.3.1723_22.peg

5. Fructose-Bisphosphate Aldolase, EC 4.1.2.13
   D-Fructose 1,6-bisphosphate <-> Dihydroxyacetone phosphate + Glyceraldehyde 3-phosphate  (cytosol)
   Genes: 1138900.3.1923_5.peg or 1138900.3.334_5.peg

6. Triose-Phosphate Isomerase, EC 5.3.1.1
   Dihydroxyacetone phosphate <-> Glyceraldehyde 3-phosphate  (cytosol)
   Genes: 1138900.3.719_45.peg

7. Glyceraldehyde-3-Phosphate Dehydrogenase, EC 1.2.1.12, 1.2.1.59
   Glyceraldehyde 3-phosphate + NAD+ + phosphate <-> 3-Phospho-D-glyceroyl phosphate + H+ + NADH  (cytosol)
   Genes: 1138900.3.1417_11.peg or 1138900.3.717_11.peg

8. Phosphoglycerate Kinase, EC 2.7.2.3
   3-Phospho-D-glycerate + ATP <-> 3-Phospho-D-glyceroyl phosphate + ADP  (cytosol)
   Genes: 1138900.3.718_30.peg

9. Fructose-Bisphosphatase, EC 3.1.3.11
   D-Fructose 1,6-bisphosphate + H2O -> D-Fructose 6-phosphate + phosphate  (cytosol)
   Genes: 1138900.3.688_9.peg

10. Glucose-6-Phosphate Isomerase, EC 5.3.1.9
   D-Glucose 6-phosphate <-> D-Fructose 6-phosphate  (cytosol)
   Genes: 1138900.3.942_27.peg

11. phosphoglucomutase, EC 5.4.2.2
   beta D-Glucose 1-phosphate <-> beta-D-glucose 6-phosphate  (cytosol)
   Genes: OIC_RS07665 or OIC_RS15260 or OIC_RS08640 or OIC_RS16945 or OIC_RS06085

12. Phosphoglucomutase, EC 5.4.2.2, 5.4.2.5, 5.4.2.8
   D-Glucose 1-phosphate <-> D-Glucose 6-phosphate  (cytosol)
   Genes: OIC_RS09650

13. Salicin 6 phosphate glucohydrolase, EC 3.2.1.86
   H2O + Salicin 6-phosphate -> 2-(Hydroxymethyl)phenol + beta-D-glucose 6-phosphate  (cytosol)
   Genes: OIC_RS07490 or OIC_RS15355 or OIC_RS07475 or OIC_RS08565 or OIC_RS09640 or OIC_RS09635 or OIC_RS15780

14. Arbutin 6-phosphate glucohydrolase, EC 3.2.1.86
   Arbutin 6-phosphate + H2O -> D-Glucose 6-phosphate + Hydroquinone  (cytosol)
   Genes: OIC_RS07490 or OIC_RS15355 or OIC_RS07475 or OIC_RS08565 or OIC_RS09640 or OIC_RS09635 or OIC_RS15780

15. Arbutin 6-phosphate glucohydrolase, EC 3.2.1.86
   Arbutin 6-phosphate + H2O -> beta-D-glucose 6-phosphate + Hydroquinone  (cytosol)
   Genes: OIC_RS08565 or OIC_RS09640 or OIC_RS09635 or OIC_RS15780 or OIC_RS07490 or OIC_RS15355 or OIC_RS07475

16. Acetyl Coenzyme A Synthetase, EC 6.2.1.1
   Acetate + ATP + CoA -> Acetyl-CoA + AMP + Diphosphate  (cytosol)

17. pyruvate dehydrogenase (dihydrolipoamide) reversible, EC 2.3.1.12
   S-Acetyldihydrolipoamide + CoA <-> Acetyl-CoA + dihydrolipoamide  (cytosol)
   Genes: OIC_RS13025

18. pyruvate dehydrogenase (dihydrolipoamide dehydrogenase), EC 1.8.1.4
   dihydrolipoamide + NAD+ -> H+ + lipoamide + NADH  (cytosol)
   Genes: OIC_RS13020 or OIC_RS08140

19. alcohol dehydrogenase (ethanol), EC 1.1.1.1, 1.1.1.71
   Ethanol + NAD+ <-> Acetaldehyde + H+ + NADH  (cytosol)
   Genes: OIC_RS06925 or OIC_RS15805

20. 6-phospho-beta-glucosidase, EC 3.2.1.86
   6-Phospho-beta-D-glucosyl-(1,4)-D-glucose + H2O -> D-Glucose 6-phosphate + D-glucose  (cytosol)
   Genes: OIC_RS07490 or OIC_RS15355 or OIC_RS07475 or OIC_RS08565 or OIC_RS09640 or OIC_RS09635 or OIC_RS15780

21. aldose 1-epimerase (glucose), reversible, EC 5.1.3.3
   beta D-glucose <-> D-glucose  (cytosol)
   Genes: OIC_RS07815 or OIC_RS08035 or OIC_RS07660

22. Hexokinase (D-Glucose:ATP), EC 2.7.1.1, 2.7.1.2
   ATP + D-glucose -> ADP + D-Glucose 6-phosphate + H+  (cytosol)
   Genes: OIC_RS10465

23. Enolase, EC 4.2.1.11
   D-Glycerate 2-phosphate <-> H2O + Phosphoenolpyruvate  (cytosol)
   Genes: 1138900.3.720_3.peg

24. Pyruvate Kinase, EC 2.7.1.40
   ADP + H+ + Phosphoenolpyruvate -> ATP + Pyruvate  (cytosol)
   Genes: 1138900.3.1722_36.peg

25. L-Lactate Dehydrogenase, EC 1.1.1.27
   L-lactate + NAD+ <-> H+ + NADH + Pyruvate  (cytosol)
   Genes: OIC_RS17415 or OIC_RS12260

26. fructose-1-phosphate kinase, EC 2.7.1.56
   ATP + D-Fructose 1-phosphate -> ADP + D-Fructose 1,6-bisphosphate + H+  (cytosol)
   Genes: (OIC_RS13855 or OIC_RS09805) and (OIC_RS10890 or OIC_RS13855 or OIC_RS09805)

27. ATPD-glucose 6-phosphotransferase, EC 2.7.1.1
   ATP + beta D-glucose -> ADP + beta-D-glucose 6-phosphate + H+  (cytosol)
   Genes: OIC_RS10465

28. Phosphofructokinase, EC 2.7.1.11
   ATP + D-Tagatose 6-phosphate -> ADP + H+ + D-Tagatose 1,6-biphosphate  (cytosol)
   Genes: ((OIC_RS09805 or OIC_RS13855) and (OIC_RS10890 or OIC_RS13855 or OIC_RS09805)) or OIC_RS14185

29. Phosphoglycerate Mutase, EC 5.4.2.1, 5.4.2.11, 5.4.2.12
   D-Glycerate 2-phosphate <-> 3-Phospho-D-glycerate  (cytosol)
   Genes: 1138900.3.1090_33.peg or 1138900.3.2571_33.peg or 1138900.3.600_33.peg or 1138900.3.68_33.peg

Genes: OIC_RS15780, OIC_RS09635, OIC_RS09640, OIC_RS08565, OIC_RS07475, OIC_RS15355, OIC_RS07490, OIC_RS06925, OIC_RS15805, 1138900.3.720_3.peg, 1138900.3.1923_5.peg, 1138900.3.334_5.peg, 1138900.3.688_9.peg, OIC_RS13855, OIC_RS09805, OIC_RS10890, OIC_RS10345, OIC_RS07815, OIC_RS08035, OIC_RS07660, 1138900.3.1417_11.peg, 1138900.3.717_11.peg, OIC_RS10465, OIC_RS17415, OIC_RS12260, OIC_RS13025, OIC_RS13020, OIC_RS08140, 1138900.3.1723_22.peg, OIC_RS14185, 1138900.3.942_27.peg, 1138900.3.718_30.peg, 1138900.3.1090_33.peg, 1138900.3.2571_33.peg, 1138900.3.600_33.peg, 1138900.3.68_33.peg, OIC_RS09650, OIC_RS07665, OIC_RS15260, OIC_RS08640, OIC_RS16945, OIC_RS06085, 1138900.3.1722_36.peg, 1138900.3.719_45.peg